iMK_draft05 (jdtibochab/sensitivityAnalysis): Cofactor biosynthesis: Nicotinate and Nicotinamide metabolism
Organism: an organism or community that the file does not name
9 reactions and 20 genes.
The model file names no subsystems; reactions are grouped by the subsystem or pathway that their identifiers have in BiGG, VMH, KEGG or MetaCyc, so a group may be only a fragment of its pathway.

- H+ [cytosol] + NADH [mitochondria] + NADP+ [mitochondria] -> H+ [mitochondria] + NADPH [mitochondria] + NAD+ [mitochondria]. NAD(P) transhydrogenase (EC 1.6.1.2, 1.6.1.5), encoded by (CylT014790-RA and CylT004640-RA) or CylT004640-RA or CylT007507-RA or CylT008677-RA or CylT009889-RA or CylT011104-RA or CylT012972-RA or CylT012973-RA. Reaction included by getModelFromHomology
- ATP C10H12N5O13P3 + NAD+ -> ADP C10H12N5O10P2 + H+ + NADP+ in the chloroplast. NAD kinase (EC 2.7.1.23), encoded by CylT016453-RA. Reaction included by getModelFromHomology
- L-Aspartate + NAD+ -> H+ + Iminoaspartate + NADH in the mitochondria. L-aspartate:oxygen oxidoreductase, encoded by CylT008712-RA. Reaction included by getModelFromHomology
- Dihydroxyacetone phosphate + Iminoaspartate -> H+ + 2 H2O + Phosphate + Quinolinate in the mitochondria. Quinolinate synthase (EC 2.5.1.72), encoded by CylT027599-RA or CylT027990-RA. Reaction included by getModelFromHomology
- 5-Phospho-alpha-D-ribose 1-diphosphate + 2 H+ + Quinolinate -> CO2 + Diphosphate + Nicotinate D-ribonucleotide in the cytosol. Nicotinate-nucleotide diphosphorylase (carboxylating) (EC 2.4.2.19), encoded by CylT000480-RA. Reaction included by getModelFromHomology
- ATP C10H12N5O13P3 + Deamino-NAD+ + H2O + L-Glutamine -> AMP C10H12N5O7P + Diphosphate + H+ + L-Glutamate + NAD+ in the cytosol. Nicotinate-mononucleotide adenylyltransferase (EC 6.3.5.1), encoded by CylT005638-RA. Reaction included by getModelFromHomology
- NADH + NADP+ <-> NADPH + NAD+ in the chloroplast. NAD(P) transhydrogenase (B-specific), encoded by CylT012902-RA or CylT023989-RA. Reaction included by getModelFromHomology
- ATP C10H12N5O13P3 + NAD+ -> ADP C10H12N5O10P2 + H+ + NADP+ in the mitochondria. NAD kinase  mitochondrial (EC 2.7.1.23), encoded by CylT016453-RA. Reaction included by getModelFromHomology
- Deamino-NAD+ + H2O -> AMP C10H12N5O7P + 2 H+ + Nicotinate D-ribonucleotide in the cytosol. Deamino-NAD+ nucleotidohydrolase (EC 3.6.1.22, 3.6.1.9), encoded by CylT004729-RA or CylT007438-RA or CylT011255-RA or CylT013011-RA.

Genes: CylT014790-RA, CylT004640-RA, CylT007507-RA, CylT008677-RA, CylT009889-RA, CylT011104-RA, CylT012972-RA, CylT012973-RA, CylT016453-RA, CylT008712-RA, CylT027599-RA, CylT027990-RA, CylT000480-RA, CylT005638-RA, CylT012902-RA, CylT023989-RA, CylT004729-RA, CylT007438-RA, CylT011255-RA, CylT013011-RA